Alanine, aspartate and glutamate metabolism in Ruminococcaceae bacterium D16
Subsystem of 552398.0 (lanl/friendlyNets), a genome-scale metabolic model of Ruminococcaceae bacterium D16. It holds 13 reactions and 25 genes.
The model file names no subsystems; reactions are grouped by the subsystem or pathway that their identifiers have in BiGG, VMH, KEGG or MetaCyc, so a group may be only a fragment of its pathway.

reaction | equation | compartment | EC | gene rule | PMID
rxn00113_c0: Carbon-dioxide:ammonia ligase (ADP-forming,carbamate-phosphorylating) | H2O + 2 ATP + CO2 + NH3 -> Carbamoylphosphate + 2 ADP + Phosphate + 3 H+ | cytosol | 6.3.4.16, 6.3.4.16- | EGJ47537.1 | -
rxn00416_c0: L-aspartate:L-glutamine amido-ligase (AMP-forming) | L-Glutamine + H2O + ATP + L-Aspartate -> L-Asparagine + PPi + AMP + L-Glutamate + 2 H+ | cytosol | 6.3.5.4 | EGJ47535.1 | -
rxn00555_c0: L-glutamine:D-fructose-6-phosphate isomerase (deaminating) | L-Glutamine + D-fructose-6-phosphate <-> L-Glutamate + D-Glucosamine phosphate | cytosol | 2.6.1.16 | EGJ46958.1 | -
rxn00187_c0: L-Glutamate:ammonia ligase (ADP-forming) | ATP + NH3 + L-Glutamate -> ADP + Phosphate + L-Glutamine + H+ | cytosol | 6.3.1.2 | EGJ46954.1 or EGJ47534.1 or EGJ47533.1 | -
rxn00189_c0: L-Glutamine amidohydrolase | H2O + L-Glutamine -> NH3 + L-Glutamate | cytosol | 3.5.1.2, 3.5.1.38, 6.3.5.4 | EGJ46194.2 or EGJ45880.1 or EGJ46670.1 or EGJ46962.1 or EGJ46961.2 or EGJ47250.2 | -
rxn00184_c0: L-Glutamate:NADP+ oxidoreductase (deaminating) | H2O + NADP + L-Glutamate <-> NADPH + NH3 + 2-Oxoglutarate + H+ | cytosol | 1.4.1.3, 1.4.1.4 | EGJ46520.1 or EGJ46424.1 | -
rxn00260_c0: L-Aspartate:2-oxoglutarate aminotransferase | 2-Oxoglutarate + L-Aspartate <-> L-Glutamate + Oxaloacetate | cytosol | 2.6.1.1 | EGJ46186.1 or EGJ45461.1 or EGJ45676.1 or EGJ47875.2 or EGJ46546.1 or EGJ46638.2 or EGJ45461.1 | -
rxn15064_c0: L-glutamine:D-fructose-6-phosphate isomerase (deaminating) | 6-O-phosphonato-beta-D-fructofuranose + L-Glutamine -> L-Glutamate + D-Glucosamine phosphate | cytosol | 2.6.1.16 | - | -
rxn00342_c0: L-Asparagine amidohydrolase | H2O + L-Asparagine -> NH3 + L-Aspartate | cytosol | 3.5.1.1, 3.5.1.38 | EGJ48211.2 | -
rxn00340_c0: L-Aspartate:ammonia ligase (AMP-forming) | ATP + NH3 + L-Aspartate -> PPi + AMP + 2 H+ + L-Asparagine | cytosol | 6.3.1.1, 6.3.5.4 | EGJ46826.1 | -
rxn00348_c0: aspartate racemase | L-Aspartate <-> D-Aspartate | cytosol | 5.1.1.13 | EGJ45798.1 | -
rxn01434_c0: L-Citrulline:L-aspartate ligase (AMP-forming) | Citrulline + ATP + L-Aspartate -> PPi + AMP + 2 H+ + L-Argininosuccinate | cytosol | 6.3.4.5 | EGJ47503.1 | -
rxn00802_c0: 2-(Nomega-L-arginino)succinate arginine-lyase (fumarate-forming) | L-Argininosuccinate <-> L-Arginine + Fumarate | cytosol | 4.3.2.1 | EGJ47504.1 | -